Glutamate metabolism in Delftia acidovorans SPH-1
Subsystem of AGORA 1.03 Delftia acidovorans SPH-1, a genome-scale metabolic model of Delftia acidovorans SPH-1. It holds 12 reactions and 14 genes.

1. glutamate racemase (GLUR), EC 5.1.1.3
   D-Glutamate <-> L-glutamate(1-)  (cytosol)
   Genes: 398578.3.peg.2642

2. L-Alanine Transaminase (ALATA_L), EC 2.6.1.2
   2-Oxoglutarate + L-alanine <-> L-glutamate(1-) + pyruvate  (cytosol)
   Genes: 398578.3.peg.5202

3. Glutamine Synthetase (GLNS), EC 6.3.1.2
   ATP + L-glutamate(1-) + Ammonium -> ADP + L-glutamine + H+ + phosphate  (cytosol)
   Genes: 398578.3.peg.4984

4. glutaminase (GLUN), EC 1.4.1.13, 1.4.7.1, 3.5.1.2
   L-glutamine + H2O -> L-glutamate(1-) + Ammonium  (cytosol)
   Genes: g.1274.peg.4058 or g.1274.peg.5799

5. Glutamate Decarboxylase (GLUDC), EC 4.1.1.15
   L-glutamate(1-) + H+ -> 4-Aminobutanoate + CO2  (cytosol)
   Genes: g.1274.peg.2879

6. 4-aminobutyrate transaminase (ABTA), EC 2.6.1.19
   4-Aminobutanoate + 2-Oxoglutarate -> L-glutamate(1-) + Succinic semialdehyde  (cytosol)
   Genes: g.1274.peg.4758

7. glutamate dehydrogenase (NAD) (GLUDxi), EC 1.4.1.2, 1.4.1.3, 1.4.1.4
   L-glutamate(1-) + H2O + NAD+ -> 2-Oxoglutarate + H+ + NADH + Ammonium  (cytosol)
   Genes: 398578.3.peg.210

8. glutamate dehydrogenase (NADP) (GLUDy), EC 1.4.1.13, 1.4.1.3, 1.4.1.4
   L-glutamate(1-) + H2O + NADP+ <-> 2-Oxoglutarate + H+ + NADPH + Ammonium  (cytosol)
   Genes: 398578.3.peg.210 or 398578.3.peg.5122

9. L-Glutamate:NADP+ oxidoreductase (transaminating) (GLUOX)
   2 L-glutamate(1-) + NADP+ <-> 2-Oxoglutarate + L-glutamine + H+ + NADPH  (cytosol)
   Genes: g.1274.peg.5142 and g.1274.peg.5065

10. glutamate synthase (NADPH) (GLUSy), EC 1.4.1.13
   2-Oxoglutarate + L-glutamine + H+ + NADPH -> 2 L-glutamate(1-) + NADP+  (cytosol)
   Genes: 398578.3.peg.5539 or 398578.3.peg.5540

11. 1-pyrroline-5-carboxylate dehydrogenase (P5CD), EC 1.2.1.88, 1.5.1.12
   1-Pyrroline-5-carboxylate + 2 H2O + NAD+ -> L-glutamate(1-) + H+ + NADH  (cytosol)
   Genes: g.1274.peg.5909

12. 1-pyrroline-5-carboxylate dehydrogenase (PUTA3), EC 1.2.1.88, 1.5.1.12
   L-Glutamate 5-semialdehyde + H2O + NAD+ -> L-glutamate(1-) + 2 H+ + NADH  (cytosol)
   Genes: g.1274.peg.5909